Aminoacyl-tRNA biosynthesis in Staphylococcus aureus (strain MRSA252)
Subsystem of Path2Models BMID000000141555, a genome-scale metabolic model of Staphylococcus aureus (strain MRSA252). It holds 24 reactions and 24 genes.
The model assigns no subsystems; reactions are grouped by the KEGG pathway of their KEGG reaction, so a group may be only a fragment of its pathway. Arrows are two-way because the pipeline did not curate directions.

reaction | equation | compartment | EC | gene rule | PMID
10-Formyltetrahydrofolate:L-methionyl-tRNA N-formyltransferase | (6S)-5,6,7,8-tetrahydrofolate + N-formylmethionyl-tRNA(fMet) <=> 10-formyltetrahydrofolate(2-) + Met-tRNA(Met) | intracellular | 2.1.2.9 | SAR1192 | -
L-Methionine:tRNAMet ligase (AMP-forming) | H(+) + diphosphate(3-) + AMP + Met-tRNA(Met) <=> ATP + L-methionine zwitterion + tRNA(Met) | intracellular | 6.1.1.10 | SAR0491 | -
L-Cysteine:tRNA(Cys) ligase (AMP-forming) | H(+) + ATP + L-cysteine zwitterion + tRNA(Cys) <=> diphosphate(3-) + AMP + L-cysteinyl-tRNA(Cys) | intracellular | 6.1.1.16 | SAR0533 | -
L-Isoleucine:tRNA(Ile) ligase (AMP-forming) | H(+) + diphosphate(3-) + AMP + L-isoleucyl-tRNA(Ile) <=> L-isoleucine zwitterion + ATP + tRNA(Ile) | intracellular | 6.1.1.5 | SAR1169 | -
L-Asparagine:tRNA(Asn) ligase (AMP-forming) | H(+) + diphosphate(3-) + AMP + Asn-tRNA(Asn) <=> L-asparagine zwitterion + ATP + tRNA(Asn) | intracellular | 6.1.1.22 | SAR1465 | -
L-Histidine:tRNA(His) ligase (AMP-forming) | H(+) + diphosphate(3-) + AMP + L-histidyl-tRNA(His) <=> L-histidine zwitterion + ATP + tRNA(His) | intracellular | 6.1.1.21 | SAR1711 | -
L-Phenylalanine:tRNA(Ala) ligase (AMP-forming) | H(+) + diphosphate(3-) + AMP + L-phenylalanyl-tRNA(Phe) <=> ATP + tRNA(Phe) + L-phenylalanine | intracellular | 6.1.1.20 | SAR1111 or SAR1112 | -
L-Arginine:tRNA(Arg) ligase (AMP-forming) | 2 H(+) + diphosphate(3-) + AMP + Arg-tRNA(Arg) <=> ATP + L-argininium(1+) + tRNA(Arg) | intracellular | 6.1.1.19 | SAR0615 | -
glycine:tRNA(Gly) ligase (AMP-forming) | H(+) + diphosphate(3-) + AMP + glycyl-tRNA(Gly) <=> glycine + ATP + tRNA(Gly) | intracellular | 6.1.1.14 | SAR1642 | -
L-Aspartate:tRNA(Asp) ligase (AMP-forming) | ATP + L-aspartate(1-) + tRNA(Asp) <=> diphosphate(3-) + AMP + L-aspartyl-tRNA(Asn) | intracellular | 6.1.1.12, 6.1.1.23 | SAR1710 | -
Asp-tRNA(Asn):L-glutamine amido-ligase (ADP-forming) | H2O + ATP + L-glutamine zwitterion + L-aspartyl-tRNA(Asn) <=> 2 H(+) + ADP + L-glutamate + Asn-tRNA(Asn) + phosphate | intracellular | 6.3.5.6 | SAR1991 or SAR1992 or SAR1993 | -
Glu-tRNA(Gln):L-glutamine amido-ligase(ADP-forming) | H2O + ATP + L-glutamine zwitterion + L-glutamyl-tRNA(Glu) <=> 2 H(+) + ADP + L-glutamate + Gln-tRNA(Gln) + phosphate | intracellular | 6.3.5.7 | SAR1991 or SAR1992 or SAR1993 | -
L-Glutamate:tRNA(Gln) ligase (AMP-forming) | H(+) + ATP + tRNA(Gln) + L-glutamate <=> diphosphate(3-) + AMP + L-glutamyl-tRNA(Glu) | intracellular | 6.1.1.24 | SAR0531 | -
L-glutamate:tRNA(Glu) ligase (AMP-forming) | ATP + L-glutamate + tRNA(Glu) <=> diphosphate(3-) + AMP + L-glutamyl-tRNA(Glu) | intracellular | 6.1.1.17, 6.1.1.24 | SAR0531 | -
L-Serine:tRNA(Ser) ligase (AMP-forming) | H(+) + diphosphate(3-) + AMP + L-seryl-tRNA(Ser) <=> ATP + L-serine + tRNA(Ser) | intracellular | 6.1.1.11 | SAR0009 | -
L-serine:tRNASec ligase (AMP-forming) | H(+) + ATP + L-serine + tRNA(Sec) <=> diphosphate(3-) + AMP + L-seryl-tRNA(Sec) | intracellular | 6.1.1.11 | SAR0009 | -
L-Valine:tRNAVal ligase (AMP-forming) | H(+) + diphosphate(3-) + AMP + L-valyl-tRNA(Val) <=> L-valine zwitterion + ATP + tRNA(Val) | intracellular | 6.1.1.9 | SAR1743 | -
L-Alanine:tRNA(Ala) ligase (AMP-forming) | H(+) + diphosphate(3-) + AMP + Ala-tRNA(Ala) <=> ATP + L-alanine zwitterion + tRNA(Ala) | intracellular | 6.1.1.7 | SAR1697 | -
L-Lysine:tRNALys ligase (AMP-forming) | H(+) + ATP + L-lysinium(1+) + MNXM95609 <=> diphosphate(3-) + AMP + L-lysyl-tRNA(Lys) | intracellular | 6.1.1.6 | SAR0518 | -
L-Leucine:tRNA(Leu) ligase (AMP-forming) | H(+) + diphosphate(3-) + AMP + Leu-tRNA(Leu) <=> L-leucine zwitterion + ATP + tRNA(Leu) | intracellular | 6.1.1.4 | SAR1843 | -
L-Threonine:tRNA(Thr) ligase (AMP-forming) | H(+) + diphosphate(3-) + AMP + L-threonyl-tRNA(Thr) <=> L-threonine zwitterion + ATP + tRNA(Thr) | intracellular | 6.1.1.3 | SAR1762 | -
L-Tryptophan -tRNA(Trp) ligase (AMP-forming) | H(+) + diphosphate(3-) + AMP + L-tryptophyl-tRNA(Trp) <=> ATP + tRNA(Trp) + L-tryptophan zwitterion | intracellular | 6.1.1.2 | SAR0964 | -
L-Tyrosine:tRNA(Tyr) ligase (AMP-forming) | H(+) + diphosphate(3-) + AMP + L-tyrosyl-tRNA(Tyr) <=> ATP + L-tyrosine zwitterion + tRNA(Tyr) | intracellular | 6.1.1.1 | SAR1806 | -
L-proline:tRNA(Pro) ligase (AMP-forming) | H(+) + diphosphate(3-) + AMP + L-prolyl-tRNA(Pro) <=> L-proline + ATP + tRNA(Pro) | intracellular | 6.1.1.15 | SAR1239 | -